# Lipoic acid metabolism - Paenibacillus sp. RUD330
KEGG pathway prud00785
Organism: Paenibacillus sp. RUD330 (Prokaryotes > Bacteria > Bacilli > Paenibacillus)
Projected from a reference pathway through KEGG orthologs, so not all of it need apply to this organism.
Only part of this genome's gene assignments is listed here.
Class: Metabolism > Metabolism of cofactors and vitamins

Lipoic acid biosynthesis, plants and bacteria, octanoyl-ACP => dihydrolipoyl-E2/H (module M00881, complete in this genome):
1. Octanoyl-[acp] => [Lipoyl-carrier protein E2]-N6-octanoyl-L-lysine. Octanoyl-[acp] + Lipoyl-carrier protein E2 <=> [Lipoyl-carrier protein E2]-N6-octanoyl-L-lysine + Acyl-carrier protein (R12427, EC 2.3.1.181). Catalysed by lipoyl(octanoyl) transferase: lipB (CIC07_02205).
2. [Lipoyl-carrier protein E2]-N6-octanoyl-L-lysine => Enzyme N6-(dihydrolipoyl)lysine. [Lipoyl-carrier protein E2]-N6-octanoyl-L-lysine + [Fe-S] cluster scaffold protein carrying a [4Fe-4S]2+ cluster + 2 S-Adenosyl-L-methionine + 2 Reduced [2Fe-2S] ferredoxin + 8 H+ <=> Enzyme N6-(dihydrolipoyl)lysine + [Fe-S] cluster scaffold protein + 2 Hydrogen sulfide + 4 Fe2+ + 2 L-Methionine + 2 5'-Deoxyadenosine + 2 Oxidized [2Fe-2S] ferredoxin (R12423, EC 2.8.1.8). Catalysed by lipoyl synthase: lipA (CIC07_24005).
3. From the substrate of step 1: Octanoyl-[acp] => [Glycine cleavage system H]-N6-octanoyl-L-lysine. Octanoyl-[acp] + Glycine cleavage system H <=> [Glycine cleavage system H]-N6-octanoyl-L-lysine + Acyl-carrier protein (R12428, EC 2.3.1.181). Catalysed by lipoyl(octanoyl) transferase: lipB.
4. [Glycine cleavage system H]-N6-octanoyl-L-lysine => Dihydrolipoylprotein. [Glycine cleavage system H]-N6-octanoyl-L-lysine + [Fe-S] cluster scaffold protein carrying a [4Fe-4S]2+ cluster + 2 S-Adenosyl-L-methionine + 2 Reduced [2Fe-2S] ferredoxin + 8 H+ <=> Dihydrolipoylprotein + [Fe-S] cluster scaffold protein + 2 Hydrogen sulfide + 4 Fe2+ + 2 L-Methionine + 2 5'-Deoxyadenosine + 2 Oxidized [2Fe-2S] ferredoxin (R12424, EC 2.8.1.8). Catalysed by lipoyl synthase: lipA.

Glycine cleavage system (module M00621, partly present):
1. Glycine + Lipoylprotein => [Protein]-S8-aminomethyldihydrolipoyllysine + CO2. Reaction R03425.
2. [Protein]-S8-aminomethyldihydrolipoyllysine + Tetrahydrofolate <=> Dihydrolipoylprotein + 5,10-Methylenetetrahydrofolate + Ammonia (R04125, EC 2.1.2.10). Catalysed by glycine cleavage system T protein (aminomethyltransferase): gcvT (CIC07_12435).
3. Dihydrolipoylprotein <=> Lipoylprotein. Dihydrolipoylprotein + NAD+ <=> Lipoylprotein + NADH + H+ (R03815, EC 1.8.1.4). Catalysed by dihydrolipoyl dehydrogenase: lpdA (CIC07_02185), lpdA (CIC07_03590), lpdA (CIC07_16445).
4. From the substrate of step 2: Glycine + Tetrahydrofolate => Ammonia + 5,10-Methylenetetrahydrofolate. Glycine + Tetrahydrofolate + NAD+ <=> 5,10-Methylenetetrahydrofolate + Ammonia + CO2 + NADH + H+ (R01221, EC 1.4.1.27). Catalysed by dihydrolipoyl dehydrogenase: lpdA; glycine cleavage system T protein (aminomethyltransferase): gcvT; glycine cleavage system H protein: gcvH (CIC07_12425).

Further reactions:
* Pyruvate + Thiamin diphosphate => 2-(alpha-Hydroxyethyl)thiamine diphosphate. Pyruvate + Thiamin diphosphate <=> 2-(alpha-Hydroxyethyl)thiamine diphosphate + CO2 (R00014, EC 1.2.4.1). Catalysed by pyruvate dehydrogenase E1 component subunit alpha: pdhA (CIC07_03575).
* 2-(alpha-Hydroxyethyl)thiamine diphosphate + Enzyme N6-(lipoyl)lysine <=> [Dihydrolipoyllysine-residue acetyltransferase] S-acetyldihydrolipoyllysine + Thiamin diphosphate (R03270, EC 1.2.4.1). Catalysed by pyruvate dehydrogenase E1 component subunit alpha: pdhA.
* [Dihydrolipoyllysine-residue acetyltransferase] S-acetyldihydrolipoyllysine => Acetyl-CoA + Enzyme N6-(dihydrolipoyl)lysine. Acetyl-CoA + Enzyme N6-(dihydrolipoyl)lysine <=> CoA + [Dihydrolipoyllysine-residue acetyltransferase] S-acetyldihydrolipoyllysine (R02569, EC 2.3.1.12). Catalysed by pyruvate dehydrogenase E2 component (dihydrolipoyllysine-residue acetyltransferase): CIC07_03585.
* Enzyme N6-(dihydrolipoyl)lysine <=> Enzyme N6-(lipoyl)lysine. Enzyme N6-(dihydrolipoyl)lysine + NAD+ <=> Enzyme N6-(lipoyl)lysine + NADH + H+ (R07618, EC 1.8.1.4). Catalysed by dihydrolipoyl dehydrogenase: lpdA.
* Links Thiamin diphosphate + 3-Methyl-2-oxobutanoic acid and 2-Methyl-1-hydroxypropyl-ThPP. 3-Methyl-2-oxobutanoic acid + Thiamin diphosphate <=> 2-Methyl-1-hydroxypropyl-ThPP + CO2 (R07599, EC 1.2.4.4). Catalysed by 2-oxoisovalerate dehydrogenase E1 component subunit alpha: CIC07_02190; 2-oxoisovalerate dehydrogenase E1 component subunit beta: CIC07_02195.
* Links 2-Methyl-1-hydroxypropyl-ThPP + Enzyme N6-(lipoyl)lysine and Thiamin diphosphate + [Dihydrolipoyllysine-residue (2-methylpropanoyl)transferase] S-(2-methylpropanoyl)dihydrolipoyllysine. 2-Methyl-1-hydroxypropyl-ThPP + Enzyme N6-(lipoyl)lysine <=> [Dihydrolipoyllysine-residue (2-methylpropanoyl)transferase] S-(2-methylpropanoyl)dihydrolipoyllysine + Thiamin diphosphate (R07600, EC 1.2.4.4). Catalysed by 2-oxoisovalerate dehydrogenase E1 component subunit alpha: CIC07_02190; 2-oxoisovalerate dehydrogenase E1 component subunit beta: CIC07_02195.
* Links Thiamin diphosphate + 4-Methyl-2-oxopentanoate and 3-Methyl-1-hydroxybutyl-ThPP. 4-Methyl-2-oxopentanoate + Thiamin diphosphate <=> 3-Methyl-1-hydroxybutyl-ThPP + CO2 (R07601, EC 1.2.4.4). Catalysed by 2-oxoisovalerate dehydrogenase E1 component subunit alpha: CIC07_02190; 2-oxoisovalerate dehydrogenase E1 component subunit beta: CIC07_02195.
* Links 3-Methyl-1-hydroxybutyl-ThPP + Enzyme N6-(lipoyl)lysine and Thiamin diphosphate + [Dihydrolipoyllysine-residue (2-methylpropanoyl)transferase] S-(3-methylbutanoyl)dihydrolipoyllysine. 3-Methyl-1-hydroxybutyl-ThPP + Enzyme N6-(lipoyl)lysine <=> [Dihydrolipoyllysine-residue (2-methylpropanoyl)transferase] S-(3-methylbutanoyl)dihydrolipoyllysine + Thiamin diphosphate (R07602, EC 1.2.4.4). Catalysed by 2-oxoisovalerate dehydrogenase E1 component subunit alpha: CIC07_02190; 2-oxoisovalerate dehydrogenase E1 component subunit beta: CIC07_02195.
* Links Thiamin diphosphate + (S)-3-Methyl-2-oxopentanoic acid and 2-Methyl-1-hydroxybutyl-ThPP. (S)-3-Methyl-2-oxopentanoic acid + Thiamin diphosphate <=> 2-Methyl-1-hydroxybutyl-ThPP + CO2 (R07603, EC 1.2.4.4). Catalysed by 2-oxoisovalerate dehydrogenase E1 component subunit alpha: CIC07_02190; 2-oxoisovalerate dehydrogenase E1 component subunit beta: CIC07_02195.
* Links 2-Methyl-1-hydroxybutyl-ThPP + Enzyme N6-(lipoyl)lysine and Thiamin diphosphate + [Dihydrolipoyllysine-residue (2-methylpropanoyl)transferase] S-(2-methylbutanoyl)dihydrolipoyllysine. 2-Methyl-1-hydroxybutyl-ThPP + Enzyme N6-(lipoyl)lysine <=> [Dihydrolipoyllysine-residue (2-methylpropanoyl)transferase] S-(2-methylbutanoyl)dihydrolipoyllysine + Thiamin diphosphate (R07604, EC 1.2.4.4). Catalysed by 2-oxoisovalerate dehydrogenase E1 component subunit alpha: CIC07_02190; 2-oxoisovalerate dehydrogenase E1 component subunit beta: CIC07_02195.
* [Dihydrolipoyllysine-residue succinyltransferase] S-glutaryldihydrolipoyllysine => Enzyme N6-(dihydrolipoyl)lysine + Glutaryl-CoA. Glutaryl-CoA + Enzyme N6-(dihydrolipoyl)lysine <=> CoA + [Dihydrolipoyllysine-residue succinyltransferase] S-glutaryldihydrolipoyllysine (R02571, EC 2.3.1.61). Catalysed by 2-oxoglutarate dehydrogenase E2 component (dihydrolipoamide succinyltransferase): odhB (CIC07_03100).
* [Dihydrolipoyllysine-residue succinyltransferase] S-succinyldihydrolipoyllysine => Succinyl-CoA + Enzyme N6-(dihydrolipoyl)lysine. Succinyl-CoA + Enzyme N6-(dihydrolipoyl)lysine <=> CoA + [Dihydrolipoyllysine-residue succinyltransferase] S-succinyldihydrolipoyllysine (R02570, EC 2.3.1.61). Catalysed by 2-oxoglutarate dehydrogenase E2 component (dihydrolipoamide succinyltransferase): odhB.

Modules complete in this genome:
* Lipoic acid biosynthesis, plants and bacteria, octanoyl-ACP => dihydrolipoyl-E2/H (M00881)
